One subsystem of AGORA 1.03 Citrobacter amalonaticus Y19, a genome-scale metabolic model of Citrobacter amalonaticus Y19: 18 reactions and 8 genes.

1. Hydrolysis of L-alanyl-L-aspartate
   L-alanyl-L-aspartate + H2O ⇌ L-alanine + L-aspartate(1-)  (cytosol)
   Genes: g.240294.CDS.3341 or (g.240294.CDS.1502 or g.240294.CDS.1507) or g.240294.CDS.2987 or g.240294.CDS.1149 or g.240294.CDS.18 or g.240294.CDS.1943 or (g.240294.CDS.818 or g.240294.CDS.18)

2. Hydrolysis of L-alanyl-L-glutamine
   L-alanyl-L-glutamine + H2O ⇌ L-alanine + L-glutamine  (cytosol)
   Genes: g.240294.CDS.3341 or (g.240294.CDS.1502 or g.240294.CDS.1507) or g.240294.CDS.2987 or g.240294.CDS.1149 or g.240294.CDS.18 or g.240294.CDS.1943 or (g.240294.CDS.818 or g.240294.CDS.18)

3. Hydrolysis of L-alanyl-L-glutamate
   L-alanyl-L-glutamate + H2O ⇌ L-alanine + L-glutamate(1-)  (cytosol)
   Genes: g.240294.CDS.3341 or (g.240294.CDS.1502 or g.240294.CDS.1507) or g.240294.CDS.2987 or g.240294.CDS.1149 or g.240294.CDS.18 or g.240294.CDS.1943 or (g.240294.CDS.18 or g.240294.CDS.818)

4. Hydrolysis of L-alanylglycine
   L-alanylglycine + H2O ⇌ L-alanine + Glycine  (cytosol)
   Genes: g.240294.CDS.3341 or (g.240294.CDS.1507 or g.240294.CDS.1502) or g.240294.CDS.2987 or g.240294.CDS.1149 or g.240294.CDS.18 or g.240294.CDS.1943 or (g.240294.CDS.18 or g.240294.CDS.818)

5. Hydrolysis of L-alanyl-L-histidine
   L-alanyl-L-histidine + H2O ⇌ L-alanine + L-histidine  (cytosol)
   Genes: g.240294.CDS.3341 or (g.240294.CDS.1507 or g.240294.CDS.1502) or g.240294.CDS.2987 or g.240294.CDS.1149 or g.240294.CDS.18 or g.240294.CDS.1943 or (g.240294.CDS.818 or g.240294.CDS.18)

6. Hydrolysis of L-alanyl-L-leucine
   L-alanyl-L-leucine + H2O ⇌ L-alanine + L-leucine  (cytosol)
   Genes: g.240294.CDS.3341 or (g.240294.CDS.1507 or g.240294.CDS.1502) or g.240294.CDS.2987 or g.240294.CDS.1149 or g.240294.CDS.18 or g.240294.CDS.1943 or (g.240294.CDS.818 or g.240294.CDS.18)

7. Hydrolysis of L-alanyl-L-threonine
   L-alanyl-L-threonine + H2O ⇌ L-alanine + L-threonine  (cytosol)
   Genes: g.240294.CDS.3341 or (g.240294.CDS.1507 or g.240294.CDS.1502) or g.240294.CDS.2987 or g.240294.CDS.1149 or g.240294.CDS.18 or g.240294.CDS.1943 or (g.240294.CDS.818 or g.240294.CDS.18)

8. Hydrolysis of L-methionyl-L-alanine
   H2O + L-methionyl-L-alanine ⇌ L-alanine + L-methionine  (cytosol)
   Genes: g.240294.CDS.3341 or (g.240294.CDS.1502 or g.240294.CDS.1507) or g.240294.CDS.2987 or g.240294.CDS.1149 or g.240294.CDS.18 or g.240294.CDS.1943 or (g.240294.CDS.818 or g.240294.CDS.18)

9. Hydrolysis of Glycyl-L-methionine
   Glycyl-L-methionine + H2O ⇌ Glycine + L-methionine  (cytosol)
   Genes: g.240294.CDS.3341 or (g.240294.CDS.1502 or g.240294.CDS.1507) or g.240294.CDS.2987 or g.240294.CDS.1149 or g.240294.CDS.18 or g.240294.CDS.1943 or (g.240294.CDS.818 or g.240294.CDS.18)

10. Hydrolysis of Glycyl-L-asparagine
   Glycyl-L-asparagine + H2O ⇌ L-asparagine + Glycine  (cytosol)
   Genes: g.240294.CDS.3341 or (g.240294.CDS.1507 or g.240294.CDS.1502) or g.240294.CDS.2987 or g.240294.CDS.1149 or g.240294.CDS.18 or g.240294.CDS.1943 or (g.240294.CDS.18 or g.240294.CDS.818)

11. Hydrolysis of Glycyl-L-aspartate
   Glycyl-L-aspartate + H2O ⇌ L-aspartate(1-) + Glycine  (cytosol)
   Genes: g.240294.CDS.3341 or (g.240294.CDS.1507 or g.240294.CDS.1502) or g.240294.CDS.2987 or g.240294.CDS.1149 or g.240294.CDS.18 or g.240294.CDS.1943 or (g.240294.CDS.18 or g.240294.CDS.818)

12. Hydrolysis of Glycyl-L-glutamine
   Glycyl-L-glutamine + H2O ⇌ L-glutamine + Glycine  (cytosol)
   Genes: g.240294.CDS.3341 or (g.240294.CDS.1507 or g.240294.CDS.1502) or g.240294.CDS.2987 or g.240294.CDS.1149 or g.240294.CDS.18 or g.240294.CDS.1943 or (g.240294.CDS.18 or g.240294.CDS.818)

13. Hydrolysis of Glycyl-L-glutamate
   Glycyl-L-glutamate + H2O ⇌ L-glutamate(1-) + Glycine  (cytosol)
   Genes: g.240294.CDS.3341 or (g.240294.CDS.1507 or g.240294.CDS.1502) or g.240294.CDS.2987 or g.240294.CDS.1149 or g.240294.CDS.18 or g.240294.CDS.1943 or (g.240294.CDS.818 or g.240294.CDS.18)

14. Hydrolysis of Glycylleucine, EC 3.4.11.2
   Glycylleucine + H2O ⇌ Glycine + L-leucine  (cytosol)
   Genes: g.240294.CDS.3341 or (g.240294.CDS.1502 or g.240294.CDS.1507) or g.240294.CDS.2987 or g.240294.CDS.1149 or g.240294.CDS.18 or g.240294.CDS.1943 or (g.240294.CDS.818 or g.240294.CDS.18)

15. Hydrolysis of Glycylphenylalanine, EC 3.4.11.2, 3.4.13
   Glycylphenylalanine + H2O ⇌ Glycine + L-phenylalanine  (cytosol)
   Genes: g.240294.CDS.3341 or (g.240294.CDS.1502 or g.240294.CDS.1507) or g.240294.CDS.2987 or g.240294.CDS.1149 or g.240294.CDS.18 or g.240294.CDS.1943 or (g.240294.CDS.818 or g.240294.CDS.18)

16. Hydrolysis of Prolylglycine, EC 3.4.13.18
   Glycylproline + H2O ⇌ Glycine + L-proline  (cytosol)
   Genes: g.240294.CDS.3341 or (g.240294.CDS.1507 or g.240294.CDS.1502) or g.240294.CDS.2987 or g.240294.CDS.1149 or g.240294.CDS.18 or g.240294.CDS.1943 or (g.240294.CDS.818 or g.240294.CDS.18)

17. Hydrolysis of Glycyl-L-tyrosine
   Glycyl-L-tyrosine + H2O ⇌ Glycine + L-tyrosine  (cytosol)
   Genes: g.240294.CDS.3341 or (g.240294.CDS.1502 or g.240294.CDS.1507) or g.240294.CDS.2987 or g.240294.CDS.1149 or g.240294.CDS.18 or g.240294.CDS.1943 or (g.240294.CDS.18 or g.240294.CDS.818)

18. Gly-Cys aminopeptidase
   Gly-Cys + H2O → L-cysteine + Glycine  (cytosol)
   Genes: g.240294.CDS.3341 or (g.240294.CDS.1507 or g.240294.CDS.1502) or g.240294.CDS.2987 or g.240294.CDS.1149 or g.240294.CDS.18 or g.240294.CDS.1943 or (g.240294.CDS.18 or g.240294.CDS.818)

Subsystem: Peptide metabolism